One subsystem of Brevundimonas-naejangsanensis (paromita98/RECONSTRUCTION-OF-GENOME-SCALE-METABOLIC-MODEL), a genome-scale metabolic model of Brevundimonas naejangsanensis: 26 reactions and 6 genes.

1. 2,5-dioxopentanoate:NADP+ 5-oxidoreductase, EC 1.2.1.26
   H2O + NADP + 2,5-Dioxopentanoate ⇌ 2 H+ + NADPH + 2-Oxoglutarate  (cytosol)
   Genes: NZ_CP032707_1_1326563_1327969 or NZ_CP032707_1_1634255_1632834 or NZ_CP032707_1_2027115_2025856

2. Acetaldehyde:NAD+ oxidoreductase, EC 1.2.1.5
   H2O + NAD + Acetaldehyde → 2 H+ + NADH + Acetate  (cytosol)
   Genes: NZ_CP032707_1_1326563_1327969 or NZ_CP032707_1_1634255_1632834 or NZ_CP032707_1_2027295_2025856

3. Acetate:CoA ligase (AMP-forming), EC 6.2.1.1
   ATP + CoA + Acetate → PPi + H+ + AMP + Acetyl-CoA  (cytosol)
   Genes: NZ_CP032707_1_1625124_1623208

4. ATP:acetate adenylyltransferase, EC 6.2.1.1
   ATP + Acetate → PPi + Acetyl adenylate  (cytosol)
   Genes: NZ_CP032707_1_1625124_1623208

5. acetyl adenylate:CoA acetyltransferase, EC 6.2.1.1
   CoA + Acetyl adenylate → H+ + AMP + Acetyl-CoA  (cytosol)
   Genes: NZ_CP032707_1_1625124_1623208

6. 3-aminopropanal:NAD+ oxidoreductase, EC 1.2.1.5
   2 H+ + NADH + beta-Alanine ⇌ H2O + NAD + 3-Aminopropanal  (cytosol)
   Genes: NZ_CP032707_1_1326563_1327969 or NZ_CP032707_1_1634255_1632834 or NZ_CP032707_1_2027295_2025856

7. D-Glyceraldehyde:NAD+ oxidoreductase, EC 1.2.1.3, 1.1.1.70
   H2O + NAD + D-Glyceraldehyde → 2 H+ + NADH + Glycerate  (cytosol)
   Genes: NZ_CP032707_1_1326563_1327969 or NZ_CP032707_1_1634255_1632834 or NZ_CP032707_1_2027295_2025856

8. 4-Aminobutyraldehyde:NAD+ oxidoreductase, EC 1.2.1.3, 1.1.1.70
   H2O + NADP + 4-Aminobutanal → 2 H+ + NADPH + GABA  (cytosol)
   Genes: NZ_CP032707_1_1326563_1327969 or NZ_CP032707_1_1634255_1632834 or NZ_CP032707_1_2027295_2025856

9. 4-aminobutanal:NAD+ 1-oxidoreductase, EC 1.2.1.3, 1.1.1.70
   H2O + NAD + 4-Aminobutanal → 2 H+ + NADH + GABA  (cytosol)
   Genes: NZ_CP032707_1_1326563_1327969 or NZ_CP032707_1_1634255_1632834 or NZ_CP032707_1_2027295_2025856

10. Indole-3-acetaldehyde:NAD+ oxidoreductase, EC 1.2.1.3, 1.1.1.70
   H2O + NAD + Indoleacetaldehyde ⇌ 2 H+ + NADH + Indoleacetate  (cytosol)
   Genes: NZ_CP032707_1_1326563_1327969 or NZ_CP032707_1_1634255_1632834 or NZ_CP032707_1_2027295_2025856

11. 2-Propyn-1-al:NAD+ oxidoreductase, EC 1.2.1.3, 1.1.1.70
   H2O + NAD + 2-Propyn-1-al ⇌ 2 H+ + NADH + Propynoate  (cytosol)
   Genes: NZ_CP032707_1_1326563_1327969 or NZ_CP032707_1_1634255_1632834 or NZ_CP032707_1_2027295_2025856

12. D-Glucuronolactone:NAD+ oxidoreductase, EC 1.2.1.3, 1.1.1.70
   2 H2O + NAD + Glucurone → 3 H+ + NADH + D-Glucarate  (cytosol)
   Genes: NZ_CP032707_1_1326563_1327969 or NZ_CP032707_1_1634255_1632834 or NZ_CP032707_1_2027295_2025856

13. 4-Trimethylammoniobutanal:NAD+ 1-oxidoreductase, EC 1.2.1.47
   H2O + NAD + 4-Trimethylammoniobutanal ⇌ 2 H+ + NADH + gamma-butyrobetaine  (cytosol)
   Genes: NZ_CP032707_1_1326563_1327969 or NZ_CP032707_1_1634273_1632831 or NZ_CP032707_1_2027115_2025856

14. 3,4-Dihydroxyphenylacetaldehyde:NAD+ oxidoreductase, EC 1.2.1.29
   H2O + NAD + Protocatechuatealdehyde ⇌ 2 H+ + NADH + Homoprotocatechuate  (cytosol)
   Genes: NZ_CP032707_1_1326563_1327969 or NZ_CP032707_1_1634255_1632834 or NZ_CP032707_1_2027295_2025856

15. (S)-Methylmalonate semialdehyde:NAD+ oxidoreductase, EC 1.2.1.3, 1.1.1.70
   H2O + NAD + 3-Oxo-2-methylpropanoate ⇌ 2 H+ + NADH + Methylmalonate  (cytosol)
   Genes: NZ_CP032707_1_1326563_1327969 or NZ_CP032707_1_1634255_1632834 or NZ_CP032707_1_2027295_2025856

16. Imidazole acetaldehyde:NAD+ oxidoreductase, EC 1.2.1.3, 1.1.1.70
   H2O + NAD + Imidazole acetaldehyde ⇌ 2 H+ + NADH + 4-Imidazoleacetate  (cytosol)
   Genes: NZ_CP032707_1_1326563_1327969 or NZ_CP032707_1_1634255_1632834 or NZ_CP032707_1_2027295_2025856

17. 3alpha,7alpha-Dihydroxy-5beta-cholestan-26-al:NAD+ oxidoreductase, EC 1.2.1.3, 1.1.1.70
   H2O + NAD + 3alpha,7alpha-Dihydroxy-5beta-cholestan-26-al ⇌ 2 H+ + NADH + 3alpha,7alpha-Dihydroxy-5beta-cholestanate  (cytosol)
   Genes: NZ_CP032707_1_1326563_1327969 or NZ_CP032707_1_1634255_1632834 or NZ_CP032707_1_2027295_2025856

18. 3,4-Dihydroxymandelaldehyde:NAD+ oxidoreductase, EC 1.2.1.5
   H2O + NAD + 3,4-Dihydroxymandelaldehyde ⇌ 2 H+ + NADH + Dihydroxymandelic acid  (cytosol)
   Genes: NZ_CP032707_1_1326563_1327969 or NZ_CP032707_1_1634255_1632834 or NZ_CP032707_1_2027295_2025856

19. 3-Methoxy-4-hydroxyphenylglycolaldehyde:NAD+ oxidoreductase, EC 1.2.1.5
   H2O + NAD + 3-Methoxy-4-hydroxyphenylglycolaldehyde ⇌ 2 H+ + NADH + Vanillylmandelic acid  (cytosol)
   Genes: NZ_CP032707_1_1326563_1327969 or NZ_CP032707_1_1634255_1632834 or NZ_CP032707_1_2027295_2025856

20. 5-Hydroxyindoleacetaldehyde:NAD+ oxidoreductase, EC 1.2.1.3, 1.1.1.70
   H2O + NAD + 5-Hydroxyindoleacetaldehyde ⇌ 2 H+ + NADH + 5-Hydroxyindoleacetate  (cytosol)
   Genes: NZ_CP032707_1_1326563_1327969 or NZ_CP032707_1_1634255_1632834 or NZ_CP032707_1_2027295_2025856

21. N4-Acetylaminobutanal:NAD+ oxidoreductase, EC 1.2.1.3, 1.1.1.70
   H2O + NAD + N4-Acetylaminobutanal ⇌ 2 H+ + NADH + 4-Acetamidobutanoate  (cytosol)
   Genes: NZ_CP032707_1_1326563_1327969 or NZ_CP032707_1_1634255_1632834 or NZ_CP032707_1_2027295_2025856

22. Chloroacetaldehyde:NAD+ oxidoreductase, EC 1.2.1.3, 1.1.1.70
   H2O + NAD + 2-Chloroethanal ⇌ 2 H+ + NADH + Chloroacetic acid  (cytosol)
   Genes: NZ_CP032707_1_1326563_1327969 or NZ_CP032707_1_1634255_1632834 or NZ_CP032707_1_2027295_2025856

23. Aldehyde:NAD+ oxidoreductase, EC 1.2.1.3, 1.1.1.70
   H2O + NAD + Perillaldehyde ⇌ 2 H+ + NADH + Perillic acid  (cytosol)
   Genes: NZ_CP032707_1_1326563_1327969 or NZ_CP032707_1_1634255_1632834 or NZ_CP032707_1_2027295_2025856

24. 1-octanal dehydrogenase (NAD+), EC 1.2.1.3, 1.1.1.70
   H2O + NAD + octanal ⇌ 2 H+ + NADH + octanoate  (cytosol)
   Genes: NZ_CP032707_1_1326563_1327969 or NZ_CP032707_1_1634255_1632834 or NZ_CP032707_1_2027295_2025856

25. fatty aldehyde dehydrogenase, EC 1.2.1.3, 1.1.1.70
   H2O + NAD + 1-Octanal ⇌ 2 H+ + NADH + octanoate  (cytosol)
   Genes: NZ_CP032707_1_1326563_1327969 or NZ_CP032707_1_1634255_1632834 or NZ_CP032707_1_2027295_2025856

26. 3-Butyn-1-al:NAD+ oxidoreductase, EC 1.2.1.3, 1.1.1.70
   H2O + NAD + 3-Butyn-1-al ⇌ 2 H+ + NADH + 3-Butynoate  (cytosol)
   Genes: NZ_CP032707_1_1326563_1327969 or NZ_CP032707_1_1634255_1632834 or NZ_CP032707_1_2027295_2025856

Subsystem: ethanol degradation III